One subsystem of biomass (sysbiolux/ISB705MetabolicNetworkModeling), a genome-scale metabolic model of Homo sapiens: 7 reactions and 2 genes.

1. Arachidonate 5-Lipoxygenase
   Oxygen + 15S-Hydroperoxyeicosatetraenoate -> Hydrogen peroxide + "5(S),6(S)-Epoxy-15(S)-Hydroxy-7E,9E,11Z,13E-Eicosatetraenoic Acid Anion"  (cytosol)
   MetaNetX MNXR103777

2. Microsomal Epoxide Hydrolase
   H2O + "5(S),6(S)-Epoxy-15(S)-Hydroxy-7E,9E,11Z,13E-Eicosatetraenoic Acid Anion" <-> Lipoxin B4  (cytosol)
   Genes: EPHX2
   MetaNetX MNXR103779

3. Microsomal Epoxide Hydrolase
   H2O + "5(S),6(S)-Epoxy-15(S)-Hydroxy-7E,9E,11Z,13E-Eicosatetraenoic Acid Anion" <-> Lipoxin A4  (cytosol)
   Genes: EPHX2
   MetaNetX MNXR103780

4. Arachidonate 12-Lipoxygenase
   15S-Hydroperoxyeicosatetraenoate <-> "14,15-Dihete"  (cytosol)
   Genes: ALOX12
   MetaNetX MNXR103778

5. Arachidonate 5-Lipoxygenase
   Oxygen + 2 "14,15-Dihete" -> 2 Lipoxin B4  (cytosol)
   MetaNetX MNXR103782

6. RE2563
   H2O + 2-Arachidonylglycerol <-> Hydrogen Ion + Arachidonic acid + Glycerol  (cytosol)
   MetaNetX MNXR103699

7. Unspecific Monooxygenase
   Oxygen + Arachidonic acid + FADH -> H2O + FAD + "14,15-Epoxy-5,8,11-eicosatrienoic acid"  (cytosol)
   MetaNetX MNXR103865

Subsystem: Arachidonic acid metabolism